One subsystem of AGORA2 Bacillus cereus VDM006, a genome-scale metabolic model of Bacillus cereus VDM006, version 2.01: 4 reactions and 2 genes.

1. Coniferyl aldehyde:NADP oxidoreductase
   Coniferaldehyde + Water + Nicotinamide adenine dinucleotide phosphate <=> Ferulate + 2 proton + Nicotinamide adenine dinucleotide phosphate - reduced  (cytosol)
   Genes: KOW_RS22485 or WP_016116495.1

2. Coniferyl aldehyde:NAD oxidoreductase
   Coniferaldehyde + Water + Nicotinamide adenine dinucleotide <=> Ferulate + 2 proton + Nicotinamide adenine dinucleotide - reduced  (cytosol)
   Genes: KOW_RS22485 or WP_016116495.1

3. sinapoyl aldehyde:NADP oxidoreductase
   Water + Nicotinamide adenine dinucleotide phosphate + Sinapaldehyde <=> 2 proton + Nicotinamide adenine dinucleotide phosphate - reduced + Sinapate  (cytosol)
   Genes: WP_016116495.1 or KOW_RS22485

4. sinapoyl aldehyde:NAD oxidoreductase
   Water + Nicotinamide adenine dinucleotide + Sinapaldehyde <=> 2 proton + Nicotinamide adenine dinucleotide - reduced + Sinapate  (cytosol)
   Genes: WP_016116495.1 or KOW_RS22485

Subsystem: Phenylpropanoid biosynthesis